# Biosynthesis of secondary metabolites - Paenibacillus albicereus (part 1 of 3)
KEGG pathway palr01110
Organism: Paenibacillus albicereus (Prokaryotes > Bacteria > Bacilli > Paenibacillus)
Derived from the reference map by orthology, which does not show that the pathway is active here.
Class: Pathway map

Valine/isoleucine biosynthesis, pyruvate => valine / 2-oxobutanoate => isoleucine (module M00019, complete in this genome)
1) Pyruvate <=> (S)-2-Acetolactate. (S)-2-Acetolactate + CO2 <=> 2 Pyruvate (R00226, EC 2.2.1.6). Catalysed by acetolactate synthase I/II/III large subunit: ilvB (HGI30_06910); acetolactate synthase I/III small subunit: ilvN (HGI30_06915).
2) (S)-2-Acetolactate <=> 3-Hydroxy-3-methyl-2-oxobutanoic acid (R05071, EC 1.1.1.86). Catalysed by ketol-acid reductoisomerase: ilvC (HGI30_06920).
3) 3-Hydroxy-3-methyl-2-oxobutanoic acid <=> (R)-2,3-Dihydroxy-3-methylbutanoate. (R)-2,3-Dihydroxy-3-methylbutanoate + NADP+ <=> 3-Hydroxy-3-methyl-2-oxobutanoic acid + NADPH + H+ (R04440, EC 1.1.1.86). Catalysed by ketol-acid reductoisomerase: ilvC.
* Alternative to steps 2-3: (S)-2-Acetolactate => (R)-2,3-Dihydroxy-3-methylbutanoate. (R)-2,3-Dihydroxy-3-methylbutanoate + NADP+ <=> (S)-2-Acetolactate + NADPH + H+ (R04439, EC 1.1.1.86). Catalysed by ketol-acid reductoisomerase: ilvC.
4) (R)-2,3-Dihydroxy-3-methylbutanoate <=> 3-Methyl-2-oxobutanoic acid. (R)-2,3-Dihydroxy-3-methylbutanoate <=> 3-Methyl-2-oxobutanoic acid + H2O (R04441, EC 4.2.1.9). Catalysed by dihydroxy-acid dehydratase: ilvD (HGI30_15470).
5) 3-Methyl-2-oxobutanoic acid <=> L-Valine. L-Valine + 2-Oxoglutarate <=> 3-Methyl-2-oxobutanoic acid + L-Glutamate (R01214, EC 2.6.1.42). Catalysed by branched-chain amino acid aminotransferase: HGI30_02105.
6) New starting compound: 2-Oxobutanoate <=> (S)-2-Aceto-2-hydroxybutanoate. Pyruvate + 2-Oxobutanoate <=> (S)-2-Aceto-2-hydroxybutanoate + CO2 (R08648, EC 2.2.1.6). Catalysed by acetolactate synthase I/II/III large subunit: ilvB; acetolactate synthase I/III small subunit: ilvN.
7) (S)-2-Aceto-2-hydroxybutanoate <=> (R)-3-Hydroxy-3-methyl-2-oxopentanoate (R05069, EC 1.1.1.86). Catalysed by ketol-acid reductoisomerase: ilvC.
8) (R)-3-Hydroxy-3-methyl-2-oxopentanoate <=> (R)-2,3-Dihydroxy-3-methylpentanoate. (R)-2,3-Dihydroxy-3-methylpentanoate + NADP+ <=> (R)-3-Hydroxy-3-methyl-2-oxopentanoate + NADPH + H+ (R05068, EC 1.1.1.86). Catalysed by ketol-acid reductoisomerase: ilvC.
9) (R)-2,3-Dihydroxy-3-methylpentanoate <=> (S)-3-Methyl-2-oxopentanoic acid. (R)-2,3-Dihydroxy-3-methylpentanoate <=> (S)-3-Methyl-2-oxopentanoic acid + H2O (R05070, EC 4.2.1.9). Catalysed by dihydroxy-acid dehydratase: ilvD.
10) (S)-3-Methyl-2-oxopentanoic acid <=> L-Isoleucine. L-Isoleucine + 2-Oxoglutarate <=> (S)-3-Methyl-2-oxopentanoic acid + L-Glutamate (R02199, EC 2.6.1.42). Catalysed by branched-chain amino acid aminotransferase: HGI30_02105.

Histidine biosynthesis, PRPP => histidine (module M00026, complete in this genome)
1) 5-Phospho-alpha-D-ribose 1-diphosphate <=> 1-(5-Phospho-D-ribosyl)-ATP. 1-(5-Phospho-D-ribosyl)-ATP + Diphosphate <=> ATP + 5-Phospho-alpha-D-ribose 1-diphosphate (R01071, EC 2.4.2.17). Catalysed by ATP phosphoribosyltransferase: HGI30_01370; ATP phosphoribosyltransferase regulatory subunit: HGI30_01365.
2) 1-(5-Phospho-D-ribosyl)-ATP <=> Phosphoribosyl-AMP. 1-(5-Phospho-D-ribosyl)-ATP + H2O <=> Phosphoribosyl-AMP + Diphosphate (R04035, EC 3.6.1.31). Catalysed by phosphoribosyl-AMP cyclohydrolase / phosphoribosyl-ATP pyrophosphohydrolase: HGI30_01400.
3) Phosphoribosyl-AMP <=> 5-(5-Phospho-D-ribosylaminoformimino)-1-(5-phosphoribosyl)-imidazole-4-carboxamide. Phosphoribosyl-AMP + H2O <=> 5-(5-Phospho-D-ribosylaminoformimino)-1-(5-phosphoribosyl)-imidazole-4-carboxamide (R04037, EC 3.5.4.19). Catalysed by phosphoribosyl-AMP cyclohydrolase / phosphoribosyl-ATP pyrophosphohydrolase: HGI30_01400.
4) 5-(5-Phospho-D-ribosylaminoformimino)-1-(5-phosphoribosyl)-imidazole-4-carboxamide <=> N-(5'-Phospho-D-1'-ribulosylformimino)-5-amino-1-(5''-phospho-D-ribosyl)-4-imidazolecarboxamide (R04640, EC 5.3.1.16). Catalysed by phosphoribosylformimino-5-aminoimidazole carboxamide ribotide isomerase: hisA (HGI30_01390).
5) N-(5'-Phospho-D-1'-ribulosylformimino)-5-amino-1-(5''-phospho-D-ribosyl)-4-imidazolecarboxamide <=> D-erythro-1-(Imidazol-4-yl)glycerol 3-phosphate. N-(5'-Phospho-D-1'-ribulosylformimino)-5-amino-1-(5''-phospho-D-ribosyl)-4-imidazolecarboxamide + L-Glutamine <=> D-erythro-1-(Imidazol-4-yl)glycerol 3-phosphate + 1-(5'-Phosphoribosyl)-5-amino-4-imidazolecarboxamide + L-Glutamate (R04558, EC 4.3.2.10). Catalysed by imidazole glycerol-phosphate synthase subunit HisF: hisF (HGI30_01395); imidazole glycerol-phosphate synthase subunit HisH: hisH (HGI30_01385).
6) D-erythro-1-(Imidazol-4-yl)glycerol 3-phosphate <=> 3-(Imidazol-4-yl)-2-oxopropyl phosphate. D-erythro-1-(Imidazol-4-yl)glycerol 3-phosphate <=> 3-(Imidazol-4-yl)-2-oxopropyl phosphate + H2O (R03457, EC 4.2.1.19). Catalysed by imidazoleglycerol-phosphate dehydratase: hisB (HGI30_01380).
7) 3-(Imidazol-4-yl)-2-oxopropyl phosphate <=> L-Histidinol phosphate. L-Histidinol phosphate + 2-Oxoglutarate <=> 3-(Imidazol-4-yl)-2-oxopropyl phosphate + L-Glutamate (R03243, EC 2.6.1.9). Catalysed by histidinol-phosphate aminotransferase: HGI30_10185.
8) L-Histidinol phosphate <=> L-Histidinol. L-Histidinol phosphate + H2O <=> L-Histidinol + Orthophosphate (R03013, EC 3.1.3.15). Catalysed by histidinol-phosphatase (PHP family): hisJ (HGI30_01405), HGI30_17705.
9) L-Histidinol <=> L-Histidinal. L-Histidinol + NAD+ <=> L-Histidinal + NADH + H+ (R03012, EC 1.1.1.23). Catalysed by histidinol dehydrogenase: hisD (HGI30_01375).
10) L-Histidinal <=> L-Histidine. L-Histidinal + H2O + NAD+ <=> L-Histidine + NADH + H+ (R01163, EC 1.1.1.23). Catalysed by histidinol dehydrogenase: hisD.

Riboflavin biosynthesis, plants and bacteria, GTP => riboflavin/FMN/FAD (module M00125, complete in this genome)
1) GTP <=> 2,5-Diamino-6-(5-phospho-D-ribosylamino)pyrimidin-4(3H)-one. GTP + 4 H2O <=> Formate + 2,5-Diamino-6-(5-phospho-D-ribosylamino)pyrimidin-4(3H)-one + 2 Orthophosphate (R00425, EC 3.5.4.25). Catalysed by 3,4-dihydroxy 2-butanone 4-phosphate synthase / GTP cyclohydrolase II: HGI30_09850.
2) 2,5-Diamino-6-(5-phospho-D-ribosylamino)pyrimidin-4(3H)-one <=> 5-Amino-6-(5'-phosphoribosylamino)uracil. 2,5-Diamino-6-(5-phospho-D-ribosylamino)pyrimidin-4(3H)-one + H2O <=> 5-Amino-6-(5'-phosphoribosylamino)uracil + Ammonia (R03459, EC 3.5.4.26). Catalysed by diaminohydroxyphosphoribosylaminopyrimidine deaminase / 5-amino-6-(5-phosphoribosylamino)uracil reductase: ribD (HGI30_09840).
3) 5-Amino-6-(5'-phosphoribosylamino)uracil <=> 5-Amino-6-(5'-phospho-D-ribitylamino)uracil. 5-Amino-6-(5'-phospho-D-ribitylamino)uracil + NADP+ <=> 5-Amino-6-(5'-phosphoribosylamino)uracil + NADPH + H+ (R03458, EC 1.1.1.193). Catalysed by diaminohydroxyphosphoribosylaminopyrimidine deaminase / 5-amino-6-(5-phosphoribosylamino)uracil reductase: ribD.
4) 5-Amino-6-(5'-phospho-D-ribitylamino)uracil <=> 5-Amino-6-(1-D-ribitylamino)uracil. 5-Amino-6-(5'-phospho-D-ribitylamino)uracil + H2O <=> 5-Amino-6-(1-D-ribitylamino)uracil + Orthophosphate (R07280, EC 3.1.3.104). Catalysed by 5-amino-6-(5-phospho-D-ribitylamino)uracil phosphatase: HGI30_18125.
5) New starting compound: D-Ribulose 5-phosphate <=> L-3,4-Dihydroxybutan-2-one 4-phosphate. D-Ribulose 5-phosphate <=> L-3,4-Dihydroxybutan-2-one 4-phosphate + Formate (R07281, EC 4.1.99.12). Catalysed by 3,4-dihydroxy 2-butanone 4-phosphate synthase / GTP cyclohydrolase II: HGI30_09850.
6) 5-Amino-6-(1-D-ribitylamino)uracil + L-3,4-Dihydroxybutan-2-one 4-phosphate <=> 6,7-Dimethyl-8-(D-ribityl)lumazine. 5-Amino-6-(1-D-ribitylamino)uracil + L-3,4-Dihydroxybutan-2-one 4-phosphate <=> 6,7-Dimethyl-8-(D-ribityl)lumazine + 2 H2O + Orthophosphate (R04457, EC 2.5.1.78). Catalysed by 6,7-dimethyl-8-ribityllumazine synthase: HGI30_09855.
7) 6,7-Dimethyl-8-(D-ribityl)lumazine <=> Riboflavin. 2 6,7-Dimethyl-8-(D-ribityl)lumazine <=> Riboflavin + 5-Amino-6-(1-D-ribitylamino)uracil (R00066, EC 2.5.1.9). Catalysed by riboflavin synthase: ribE (HGI30_09845).
8) Riboflavin <=> FMN. ATP + Riboflavin <=> ADP + FMN (R00549, EC 2.7.1.26). Catalysed by riboflavin kinase / FMN adenylyltransferase: HGI30_12175.
9) FMN <=> FAD. ATP + FMN <=> Diphosphate + FAD (R00161, EC 2.7.7.2). Catalysed by riboflavin kinase / FMN adenylyltransferase: HGI30_12175.

C5 isoprenoid biosynthesis, non-mevalonate pathway (module M00096, complete in this genome)
1) D-Glyceraldehyde 3-phosphate + Pyruvate <=> 1-Deoxy-D-xylulose 5-phosphate. Pyruvate + D-Glyceraldehyde 3-phosphate <=> 1-Deoxy-D-xylulose 5-phosphate + CO2 (R05636, EC 2.2.1.7). Catalysed by 1-deoxy-D-xylulose-5-phosphate synthase: HGI30_09680.
2) 1-Deoxy-D-xylulose 5-phosphate <=> 2-C-Methyl-D-erythritol 4-phosphate. 2-C-Methyl-D-erythritol 4-phosphate + NADP+ <=> 1-Deoxy-D-xylulose 5-phosphate + NADPH + H+ (R05688, EC 1.1.1.267). Catalysed by 1-deoxy-D-xylulose-5-phosphate reductoisomerase: HGI30_12235.
3) 2-C-Methyl-D-erythritol 4-phosphate <=> 4-(Cytidine 5'-diphospho)-2-C-methyl-D-erythritol. 2-C-Methyl-D-erythritol 4-phosphate + CTP <=> 4-(Cytidine 5'-diphospho)-2-C-methyl-D-erythritol + Diphosphate (R05633, EC 2.7.7.60). Catalysed by 2-C-methyl-D-erythritol 4-phosphate cytidylyltransferase: ispD (HGI30_02925).
4) 4-(Cytidine 5'-diphospho)-2-C-methyl-D-erythritol <=> 2-Phospho-4-(cytidine 5'-diphospho)-2-C-methyl-D-erythritol. 4-(Cytidine 5'-diphospho)-2-C-methyl-D-erythritol + ATP <=> 2-Phospho-4-(cytidine 5'-diphospho)-2-C-methyl-D-erythritol + ADP (R05634, EC 2.7.1.148). Catalysed by 4-diphosphocytidyl-2-C-methyl-D-erythritol kinase: HGI30_00170.
5) 2-Phospho-4-(cytidine 5'-diphospho)-2-C-methyl-D-erythritol <=> 2-C-Methyl-D-erythritol 2,4-cyclodiphosphate. 2-Phospho-4-(cytidine 5'-diphospho)-2-C-methyl-D-erythritol <=> 2-C-Methyl-D-erythritol 2,4-cyclodiphosphate + CMP (R05637, EC 4.6.1.12). Catalysed by 2-C-methyl-D-erythritol 2,4-cyclodiphosphate synthase: HGI30_02930.
6) 2-C-Methyl-D-erythritol 2,4-cyclodiphosphate <=> 1-Hydroxy-2-methyl-2-butenyl 4-diphosphate. 2-C-Methyl-D-erythritol 2,4-cyclodiphosphate + 2 Reduced ferredoxin <=> 1-Hydroxy-2-methyl-2-butenyl 4-diphosphate + H2O + 2 Oxidized ferredoxin (R08689, EC 1.17.7.1). Catalysed by (E)-4-hydroxy-3-methylbut-2-enyl-diphosphate synthase: ispG (HGI30_16235). Alternatively: 1-Hydroxy-2-methyl-2-butenyl 4-diphosphate + H2O + Oxidized flavodoxin <=> 2-C-Methyl-D-erythritol 2,4-cyclodiphosphate + Reduced flavodoxin (R10859, EC 1.17.7.3). Catalysed by (E)-4-hydroxy-3-methylbut-2-enyl-diphosphate synthase: ispG.
7) 1-Hydroxy-2-methyl-2-butenyl 4-diphosphate <=> Isopentenyl diphosphate. 1-Hydroxy-2-methyl-2-butenyl 4-diphosphate + 2 Reduced ferredoxin + 2 H+ <=> Isopentenyl diphosphate + 2 Oxidized ferredoxin + H2O (R05884, EC 1.17.7.4). Catalysed by 4-hydroxy-3-methylbut-2-en-1-yl diphosphate reductase: HGI30_17565.
8) Isopentenyl diphosphate <=> Dimethylallyl diphosphate (R01123, EC 5.3.3.2). Catalysed by isopentenyl-diphosphate Delta-isomerase: HGI30_16345.

Lysine biosynthesis, DAP aminotransferase pathway, aspartate => lysine (module M00527, complete in this genome)
1) L-Aspartate <=> 4-Phospho-L-aspartate. ATP + L-Aspartate <=> ADP + 4-Phospho-L-aspartate (R00480, EC 2.7.2.4). Catalysed by aspartate kinase: HGI30_09580, dapG (HGI30_12135).
2) 4-Phospho-L-aspartate <=> L-Aspartate 4-semialdehyde. L-Aspartate 4-semialdehyde + Orthophosphate + NADP+ <=> 4-Phospho-L-aspartate + NADPH + H+ (R02291, EC 1.2.1.11). Catalysed by aspartate-semialdehyde dehydrogenase: asd (HGI30_10590).
3) L-Aspartate 4-semialdehyde <=> (2S,4S)-4-Hydroxy-2,3,4,5-tetrahydrodipicolinate. L-Aspartate 4-semialdehyde + Pyruvate <=> (2S,4S)-4-Hydroxy-2,3,4,5-tetrahydrodipicolinate + H2O (R10147, EC 4.3.3.7). Catalysed by 4-hydroxy-tetrahydrodipicolinate synthase: dapA (HGI30_12130).
4) (2S,4S)-4-Hydroxy-2,3,4,5-tetrahydrodipicolinate <=> 2,3,4,5-Tetrahydrodipicolinate. 2,3,4,5-Tetrahydrodipicolinate + NAD+ + H2O <=> (2S,4S)-4-Hydroxy-2,3,4,5-tetrahydrodipicolinate + NADH + H+ (R04198, EC 1.17.1.8). Catalysed by 4-hydroxy-tetrahydrodipicolinate reductase: HGI30_10265. Alternatively: 2,3,4,5-Tetrahydrodipicolinate + NADP+ + H2O <=> (2S,4S)-4-Hydroxy-2,3,4,5-tetrahydrodipicolinate + NADPH + H+ (R04199, EC 1.17.1.8). Catalysed by 4-hydroxy-tetrahydrodipicolinate reductase: HGI30_10265.
5) 2,3,4,5-Tetrahydrodipicolinate <=> LL-2,6-Diaminoheptanedioate. LL-2,6-Diaminoheptanedioate + 2-Oxoglutarate <=> 2,3,4,5-Tetrahydrodipicolinate + L-Glutamate + H2O (R07613, EC 2.6.1.83). Catalysed by LL-diaminopimelate aminotransferase: HGI30_13490.
6) LL-2,6-Diaminoheptanedioate <=> meso-2,6-Diaminoheptanedioate (R02735, EC 5.1.1.7). Catalysed by diaminopimelate epimerase: HGI30_12990.
7) meso-2,6-Diaminoheptanedioate <=> L-Lysine. meso-2,6-Diaminoheptanedioate <=> L-Lysine + CO2 (R00451, EC 4.1.1.20). Catalysed by diaminopimelate decarboxylase: lysA (HGI30_09830).

Shikimate pathway, phosphoenolpyruvate + erythrose-4P => chorismate (module M00022, complete in this genome)
1) Phosphoenolpyruvate + D-Erythrose 4-phosphate <=> 2-Dehydro-3-deoxy-D-arabino-heptonate 7-phosphate. Phosphoenolpyruvate + D-Erythrose 4-phosphate + H2O <=> 2-Dehydro-3-deoxy-D-arabino-heptonate 7-phosphate + Orthophosphate (R01826, EC 2.5.1.54). Catalysed by 3-deoxy-7-phosphoheptulonate synthase: aroF (HGI30_17535).
2) 2-Dehydro-3-deoxy-D-arabino-heptonate 7-phosphate <=> 3-Dehydroquinate. 2-Dehydro-3-deoxy-D-arabino-heptonate 7-phosphate <=> 3-Dehydroquinate + Orthophosphate (R03083, EC 4.2.3.4). Catalysed by 3-dehydroquinate synthase: aroB (HGI30_10145).
3) 3-Dehydroquinate <=> 3-Dehydroshikimate. 3-Dehydroquinate <=> 3-Dehydroshikimate + H2O (R03084, EC 4.2.1.10). Catalysed by 3-dehydroquinate dehydratase II: aroQ (HGI30_09565).
4) 3-Dehydroshikimate <=> Shikimate. Shikimate + NADP+ <=> 3-Dehydroshikimate + NADPH + H+ (R02413, EC 1.1.1.25). Catalysed by shikimate dehydrogenase: aroE (HGI30_14500).
5) Shikimate <=> Shikimate 3-phosphate. ATP + Shikimate <=> ADP + Shikimate 3-phosphate (R02412, EC 2.7.1.71). Catalysed by shikimate kinase: HGI30_13170.
6) Shikimate 3-phosphate <=> 5-O-(1-Carboxyvinyl)-3-phosphoshikimate. Phosphoenolpyruvate + Shikimate 3-phosphate <=> Orthophosphate + 5-O-(1-Carboxyvinyl)-3-phosphoshikimate (R03460, EC 2.5.1.19). Catalysed by 3-phosphoshikimate 1-carboxyvinyltransferase: aroA (HGI30_13165).
7) 5-O-(1-Carboxyvinyl)-3-phosphoshikimate <=> Chorismate. 5-O-(1-Carboxyvinyl)-3-phosphoshikimate <=> Chorismate + Orthophosphate (R01714, EC 4.2.3.5). Catalysed by chorismate synthase: aroC (HGI30_10140).

Glyoxylate cycle (module M00012, complete in this genome)
1) Acetyl-CoA + Oxaloacetate <=> Citrate. Citrate + CoA <=> Acetyl-CoA + H2O + Oxaloacetate (R00351, EC 2.3.3.1, 2.3.3.5). Catalysed by citrate synthase: citZ (HGI30_16405).
2) Citrate <=> cis-Aconitate. Citrate <=> cis-Aconitate + H2O (R01325, EC 4.2.1.3). Catalysed by aconitate hydratase: acnA (HGI30_05060).
3) cis-Aconitate <=> Isocitrate. Isocitrate <=> cis-Aconitate + H2O (R01900, EC 4.2.1.3). Catalysed by aconitate hydratase: acnA.
4) Isocitrate <=> Glyoxylate. Isocitrate <=> Succinate + Glyoxylate (R00479, EC 4.1.3.1). Catalysed by isocitrate/methylisocitrate lyase: aceA (HGI30_11230).
5) Acetyl-CoA + Glyoxylate <=> (S)-Malate. (S)-Malate + CoA <=> Acetyl-CoA + H2O + Glyoxylate (R00472, EC 2.3.3.9). Catalysed by malate synthase: aceB (HGI30_11235).
6) (S)-Malate <=> Oxaloacetate. (S)-Malate + NAD+ <=> Oxaloacetate + NADH + H+ (R00342, EC 1.1.1.37). Catalysed by malate dehydrogenase: mdh (HGI30_16395).

Threonine biosynthesis, aspartate => homoserine => threonine (module M00018, complete in this genome)
1) L-Aspartate <=> 4-Phospho-L-aspartate. Reaction R00480 (HGI30_09580, dapG), as in step 1 of module M00527.
2) 4-Phospho-L-aspartate <=> L-Aspartate 4-semialdehyde. Reaction R02291 (asd), as in step 2 of module M00527.
3) L-Aspartate 4-semialdehyde <=> L-Homoserine. L-Homoserine + NAD+ <=> L-Aspartate 4-semialdehyde + NADH + H+ (R01773, EC 1.1.1.3). Catalysed by homoserine dehydrogenase: HGI30_15770. Alternatively: L-Homoserine + NADP+ <=> L-Aspartate 4-semialdehyde + NADPH + H+ (R01775, EC 1.1.1.3). Catalysed by homoserine dehydrogenase: HGI30_15770.
4) L-Homoserine <=> O-Phospho-L-homoserine. ATP + L-Homoserine <=> ADP + O-Phospho-L-homoserine (R01771, EC 2.7.1.39). Catalysed by homoserine kinase: HGI30_15765.
5) O-Phospho-L-homoserine <=> L-Threonine. O-Phospho-L-homoserine + H2O <=> L-Threonine + Orthophosphate (R01466, EC 4.2.3.1). Catalysed by threonine synthase: HGI30_22425.

Lycopene biosynthesis, geranylgeranyl-PP => lycopene (module M00097, complete in this genome)
1) Geranylgeranyl diphosphate <=> Prephytoene diphosphate. 2 Geranylgeranyl diphosphate <=> Diphosphate + Prephytoene diphosphate (R02065, EC 2.5.1.32). Catalysed by 15-cis-phytoene synthase: HGI30_22140.
2) Prephytoene diphosphate <=> 15-cis-Phytoene. Prephytoene diphosphate <=> Diphosphate + 15-cis-Phytoene (R04218, EC 2.5.1.32). Catalysed by 15-cis-phytoene synthase: HGI30_22140.
3) 15-cis-Phytoene <=> 15,9'-dicis-Phytofluene. Reaction R09653. No gene is listed for this step.
4) 15,9'-dicis-Phytofluene <=> 9,15,9'-tricis-zeta-Carotene. Reaction R09654. No gene is listed for this step.
5) 9,15,9'-tricis-zeta-Carotene <=> 9,9'-dicis-zeta-Carotene. Reaction R09655. No gene is listed for this step.
6) 9,9'-dicis-zeta-Carotene <=> 7,9,9'-tricis-Neurosporene. Reaction R09656. No gene is listed for this step.
7) 7,9,9'-tricis-Neurosporene <=> 7,9,7',9'-tetracis-Lycopene. Reaction R09658. No gene is listed for this step.
8) 7,9,7',9'-tetracis-Lycopene <=> Lycopene. Reaction R07512. No gene is listed for this step.
9) From the product of step 2: 15-cis-Phytoene <=> all-trans-Phytofluene. 15-cis-Phytoene + Acceptor <=> all-trans-Phytofluene + Reduced acceptor (R09692, EC 1.3.99.28, 1.3.99.29, 1.3.99.31). Catalysed by phytoene desaturase: crtI (HGI30_22150).
10) all-trans-Phytofluene <=> all-trans-zeta-Carotene. all-trans-Phytofluene + Acceptor <=> all-trans-zeta-Carotene + Reduced acceptor (R04787, EC 1.3.99.28, 1.3.99.29, 1.3.99.31). Catalysed by phytoene desaturase: crtI.
11) all-trans-zeta-Carotene <=> all-trans-Neurosporene. all-trans-zeta-Carotene + Reduced acceptor + Oxygen <=> all-trans-Neurosporene + 2 H2O + Acceptor (R04798, EC 1.3.99.26, 1.3.99.28, 1.3.99.31). Catalysed by phytoene desaturase: crtI.
12) all-trans-Neurosporene <=> Lycopene. all-trans-Neurosporene + Reduced acceptor + Oxygen <=> Lycopene + Acceptor + 2 H2O (R04800, EC 1.3.99.26, 1.3.99.31). Catalysed by phytoene desaturase: crtI.

Petrobactin biosynthesis, spermidine => petrobactin (module M01060, complete in this genome)
1) 3-Dehydroshikimate <=> 3,4-Dihydroxybenzoate. 3-Dehydroshikimate <=> 3,4-Dihydroxybenzoate + H2O (R01627, EC 4.2.1.118). Catalysed by 3-dehydroshikimate dehydratase: HGI30_15360, HGI30_17840.
2) 3,4-Dihydroxybenzoate => (3,4-Dihydroxybenzoyl)adenylate. ATP + 3,4-Dihydroxybenzoate <=> Diphosphate + (3,4-Dihydroxybenzoyl)adenylate (R12576, EC 6.2.1.62). Catalysed by 3,4-dihydroxybenzoate---[aryl-carrier protein] ligase: HGI30_15375, HGI30_17890.
3) (3,4-Dihydroxybenzoyl)adenylate => 3,4-Dihydroxybenzoyl-[aryl-carrier protein]. (3,4-Dihydroxybenzoyl)adenylate + Aryl-carrier protein <=> AMP + 3,4-Dihydroxybenzoyl-[aryl-carrier protein] (R12577, EC 6.2.1.62). Catalysed by 3,4-dihydroxybenzoate---[aryl-carrier protein] ligase: HGI30_15375, HGI30_17890.
4) New starting compound: Spermidine + Citrate => N-Citryl-spermidine. Spermidine + Citrate + ATP <=> N-Citryl-spermidine + AMP + Diphosphate (R12596, EC 6.3.2.-). Catalysed by spermidine-citrate ligase: HGI30_15385.
5) N-Citryl-spermidine => N8,N'8-Citryl-bis(spermidine). N-Citryl-spermidine + Spermidine + ATP <=> N8,N'8-Citryl-bis(spermidine) + AMP + Diphosphate (R12598, EC 6.3.2.-). Catalysed by 3,4-dihydroxybenzoyl-citryl-spermidine/N-citryl-spermidine--spermidine ligase: HGI30_15380.
6) N8,N'8-Citryl-bis(spermidine) => N1-(3,4-Dihydroxybenzoyl)-N8,N'8-citryl-bis(spermidine). N8,N'8-Citryl-bis(spermidine) + 3,4-Dihydroxybenzoyl-[aryl-carrier protein] <=> N1-(3,4-Dihydroxybenzoyl)-N8,N'8-citryl-bis(spermidine) + Aryl-carrier protein (R12600). Catalysed by petrobactin synthase: HGI30_15365, HGI30_17865.
7) From the product of step 4: N-Citryl-spermidine + 3,4-Dihydroxybenzoyl-[aryl-carrier protein] => N1-(3,4-Dihydroxybenzoyl)-N8-citryl spermidine. N-Citryl-spermidine + 3,4-Dihydroxybenzoyl-[aryl-carrier protein] <=> N1-(3,4-Dihydroxybenzoyl)-N8-citryl spermidine + Aryl-carrier protein (R12597). Catalysed by petrobactin synthase: HGI30_15365, HGI30_17865.
8) N1-(3,4-Dihydroxybenzoyl)-N8-citryl spermidine => N1-(3,4-Dihydroxybenzoyl)-N8,N'8-citryl-bis(spermidine). N1-(3,4-Dihydroxybenzoyl)-N8-citryl spermidine + Spermidine + ATP <=> N1-(3,4-Dihydroxybenzoyl)-N8,N'8-citryl-bis(spermidine) + AMP + Diphosphate (R12599, EC 6.3.2.-). Catalysed by 3,4-dihydroxybenzoyl-citryl-spermidine/N-citryl-spermidine--spermidine ligase: HGI30_15380.
9) N1-(3,4-Dihydroxybenzoyl)-N8,N'8-citryl-bis(spermidine) => Petrobactin. N1-(3,4-Dihydroxybenzoyl)-N8,N'8-citryl-bis(spermidine) + 3,4-Dihydroxybenzoyl-[aryl-carrier protein] <=> Petrobactin + Aryl-carrier protein (R12601). Catalysed by petrobactin synthase: HGI30_15365, HGI30_17865.

Pantothenate biosynthesis, valine/L-aspartate => pantothenate (module M00119, complete in this genome)
1) L-Valine <=> 3-Methyl-2-oxobutanoic acid. Reaction R01214 (HGI30_02105), as in step 5 of module M00019.
2) 3-Methyl-2-oxobutanoic acid <=> 2-Dehydropantoate. 5,10-Methylenetetrahydrofolate + 3-Methyl-2-oxobutanoic acid + H2O <=> Tetrahydrofolate + 2-Dehydropantoate (R01226, EC 2.1.2.11). Catalysed by 3-methyl-2-oxobutanoate hydroxymethyltransferase: panB (HGI30_10295).
3) 2-Dehydropantoate <=> (R)-Pantoate. (R)-Pantoate + NADP+ <=> 2-Dehydropantoate + NADPH + H+ (R02472, EC 1.1.1.169). Catalysed by 2-dehydropantoate 2-reductase: HGI30_13725.
4) New starting compound: L-Aspartate <=> beta-Alanine. L-Aspartate <=> beta-Alanine + CO2 (R00489, EC 4.1.1.11). Catalysed by aspartate 1-decarboxylase: HGI30_07155, HGI30_10305.
5) (R)-Pantoate + beta-Alanine <=> Pantothenate. ATP + (R)-Pantoate + beta-Alanine <=> AMP + Diphosphate + Pantothenate (R02473, EC 6.3.2.1). Catalysed by pantoate--beta-alanine ligase: HGI30_10300.

Leucine biosynthesis, 2-oxoisovalerate => 2-oxoisocaproate (module M00432, complete in this genome)
1) 3-Methyl-2-oxobutanoic acid + Acetyl-CoA <=> alpha-Isopropylmalate. alpha-Isopropylmalate + CoA <=> Acetyl-CoA + 3-Methyl-2-oxobutanoic acid + H2O (R01213, EC 2.3.3.13). Catalysed by 2-isopropylmalate synthase: HGI30_06925, HGI30_08565.
2) alpha-Isopropylmalate <=> (2R,3S)-3-Isopropylmalate. alpha-Isopropylmalate <=> 2-Isopropylmaleate + H2O (R03968, EC 4.2.1.33). Catalysed by 3-isopropylmalate/(R)-2-methylmalate dehydratase large subunit: leuC (HGI30_10500); 3-isopropylmalate/(R)-2-methylmalate dehydratase small subunit: leuD (HGI30_10505). Then: (2R,3S)-3-Isopropylmalate <=> 2-Isopropylmaleate + H2O (R04001, EC 4.2.1.33). Catalysed by 3-isopropylmalate/(R)-2-methylmalate dehydratase large subunit: leuC; 3-isopropylmalate/(R)-2-methylmalate dehydratase small subunit: leuD.
3) (2R,3S)-3-Isopropylmalate => 4-Methyl-2-oxopentanoate. (2R,3S)-3-Isopropylmalate + NAD+ <=> (2S)-2-Isopropyl-3-oxosuccinate + NADH + H+ (R04426, EC 1.1.1.85). Catalysed by 3-isopropylmalate dehydrogenase: leuB (HGI30_06930). Then: 4-Methyl-2-oxopentanoate + CO2 <=> (2S)-2-Isopropyl-3-oxosuccinate (R01652). Non-enzymatic.

dTDP-L-Rha biosynthesis, Glc-1P => dTDP-L-Rha (module M00793, complete in this genome)
1) D-Glucose 1-phosphate <=> dTDP-glucose. dTTP + D-Glucose 1-phosphate <=> Diphosphate + dTDP-glucose (R02328, EC 2.7.7.24). Catalysed by glucose-1-phosphate thymidylyltransferase: HGI30_05840, HGI30_07475, HGI30_21640.
2) dTDP-glucose <=> dTDP-4-oxo-6-deoxy-D-glucose. dTDP-glucose <=> dTDP-4-oxo-6-deoxy-D-glucose + H2O (R06513, EC 4.2.1.46). Catalysed by dTDP-glucose 4,6-dehydratase: rfbB (HGI30_05850), rfbB (HGI30_21630).
3) dTDP-4-oxo-6-deoxy-D-glucose <=> dTDP-4-dehydro-beta-L-rhamnose (R06514, EC 5.1.3.13). Catalysed by dTDP-4-dehydrorhamnose 3,5-epimerase: rfbC (HGI30_05845), rfbC (HGI30_21635).
4) dTDP-4-dehydro-beta-L-rhamnose <=> dTDP-L-rhamnose. dTDP-L-rhamnose + NADP+ <=> dTDP-4-dehydro-beta-L-rhamnose + NADPH + H+ (R02777, EC 1.1.1.133). Catalysed by dTDP-4-dehydrorhamnose reductase: rfbD (HGI30_05855), HGI30_07515, rfbD (HGI30_21625).

C10-C20 isoprenoid biosynthesis, bacteria (module M00364, complete in this genome)
1) Dimethylallyl diphosphate + Isopentenyl diphosphate <=> Geranyl diphosphate. Dimethylallyl diphosphate + Isopentenyl diphosphate <=> Diphosphate + Geranyl diphosphate (R01658, EC 2.5.1.1). Catalysed by geranylgeranyl diphosphate synthase, type II: HGI30_09675.
2) Geranyl diphosphate + Isopentenyl diphosphate <=> trans,trans-Farnesyl diphosphate. Geranyl diphosphate + Isopentenyl diphosphate <=> Diphosphate + trans,trans-Farnesyl diphosphate (R02003, EC 2.5.1.10). Catalysed by geranylgeranyl diphosphate synthase, type II: HGI30_09675.
3) trans,trans-Farnesyl diphosphate + Isopentenyl diphosphate <=> Geranylgeranyl diphosphate. trans,trans-Farnesyl diphosphate + Isopentenyl diphosphate <=> Diphosphate + Geranylgeranyl diphosphate (R02061, EC 2.5.1.29). Catalysed by geranylgeranyl diphosphate synthase, type II: HGI30_09675.

Cysteine biosynthesis, serine => cysteine (module M00021, complete in this genome)
1) L-Serine <=> O-Acetyl-L-serine. L-Serine + Acetyl-CoA <=> O-Acetyl-L-serine + CoA (R00586, EC 2.3.1.30). Catalysed by serine O-acetyltransferase: cysE (HGI30_02940).
2) O-Acetyl-L-serine + Hydrogen sulfide <=> L-Cysteine. O-Acetyl-L-serine + Hydrogen sulfide <=> L-Cysteine + Acetate (R00897, EC 2.5.1.47). Catalysed by cysteine synthase: cysK (HGI30_00490), cysK (HGI30_06130).

Heme biosynthesis, plants and bacteria, glutamate => heme (module M00121, partly present)
1) L-Glutamate <=> L-Glutamyl-tRNA(Glu). tRNA(Glu) + L-Glutamate + ATP <=> L-Glutamyl-tRNA(Glu) + Diphosphate + AMP (R05578, EC 6.1.1.17). Catalysed by glutamyl-tRNA synthetase: HGI30_11935.
2) L-Glutamyl-tRNA(Glu) <=> (S)-4-Amino-5-oxopentanoate. L-Glutamyl-tRNA(Glu) + NADPH + H+ <=> (S)-4-Amino-5-oxopentanoate + tRNA(Glu) + NADP+ (R04109, EC 1.2.1.70). Catalysed by glutamyl-tRNA reductase: HGI30_16200.
3) (S)-4-Amino-5-oxopentanoate <=> 5-Aminolevulinate. 5-Aminolevulinate <=> (S)-4-Amino-5-oxopentanoate (R02272, EC 5.4.3.8). Catalysed by glutamate-1-semialdehyde 2,1-aminomutase: hemL (HGI30_16170), HGI30_20065.
4) 5-Aminolevulinate <=> Porphobilinogen. 2 5-Aminolevulinate <=> Porphobilinogen + 2 H2O (R00036, EC 4.2.1.24). Catalysed by porphobilinogen synthase: hemB (HGI30_16175).
5) Porphobilinogen <=> Hydroxymethylbilane. 4 Porphobilinogen + H2O <=> Hydroxymethylbilane + 4 Ammonia (R00084, EC 2.5.1.61). Catalysed by hydroxymethylbilane synthase: hemC (HGI30_16185).
